One subsystem of EMBL GEMs Lacticigenium naphtae DSM 19658, a genome-scale metabolic model of Lacticigenium naphtae DSM 19658: 7 reactions and 5 genes.
The model file names no subsystems; reactions are grouped by the subsystem or pathway that their identifiers have in BiGG, VMH, KEGG or MetaCyc, so a group may be only a fragment of its pathway.

reaction | equation | compartment | EC | gene rule | PMID
Dihydrofolate reductase | 7,8-Dihydrofolate + Nicotinamide adenine dinucleotide phosphate <=> Nicotinamide adenine dinucleotide phosphate - reduced + Folate | cytosol | - | WP_027108404.1 | -
Formate-tetrahydrofolate ligase | ATP + Formate + 5,6,7,8-Tetrahydrofolate => 10-Formyltetrahydrofolate + ADP + Phosphate | cytosol | 6.3.4.3 | WP_027108949.1 | -
Methenyltetrahydrofolate cyclohydrolase | H2O + 5,10-Methenyltetrahydrofolate <=> 10-Formyltetrahydrofolate + H+ | cytosol | 3.5.4.9 | WP_027108947.1 or WP_084140208.1 | -
Glycolaldehyde dehydrogenase | Glycolaldehyde + H2O + Nicotinamide adenine dinucleotide => Glycolate + 2 H+ + Nicotinamide adenine dinucleotide - reduced | cytosol | 1.2.1.21 | - | -
Glycine Cleavage System | Glycine + Nicotinamide adenine dinucleotide + 5,6,7,8-Tetrahydrofolate => CO2 + 5,10-Methylenetetrahydrofolate + Nicotinamide adenine dinucleotide - reduced + Ammonium | cytosol | 2.1.2.10 | WP_027109238.1 | -
Methylenetetrahydrofolate dehydrogenase (NADP) | 5,10-Methylenetetrahydrofolate + Nicotinamide adenine dinucleotide phosphate <=> 5,10-Methenyltetrahydrofolate + Nicotinamide adenine dinucleotide phosphate - reduced | cytosol | 1.5.1.5 | WP_027108947.1 | -
Methylenetetrahydrofolate dehydrogenase  NAD | 5,10-Methylenetetrahydrofolate + Nicotinamide adenine dinucleotide => 5,10-Methenyltetrahydrofolate + Nicotinamide adenine dinucleotide - reduced | cytosol | 1.5.1.15 | WP_027108947.1 | -

Subsystem: Folate Metabolism